Cardiolipin Biosynthesis CL(a-13:0/i-12:0/i-16:0/i-13:0) (SMP0045443, PW046349)

Organism: Homo sapiens
Category: Metabolite Pathway / Disease

Description:
Cardiolipin (CL) is an important component of the inner mitochondrial membrane where it constitutes about 20% of the total lipid composition. It is essential for the optimal function of numerous enzymes that are involved in mitochondrial energy metabolism. (Wikipedia) Cardiolipin biosynthesis occurs mainly in the mitochondria, but there also exists an alternative synthesis route for CDP-diacylglycerol that takes place in the endoplasmic reticulum. This second route may supplement this pathway. All membrane-localized enzymes are coloured dark green in the image. First, dihydroxyacetone phosphate (or glycerone phosphate) from glycolysis is used by the cytosolic enzyme glycerol-3-phosphate dehydrogenase [NAD(+)] to synthesize sn-glycerol 3-phosphate. Second, the mitochondrial outer membrane enzyme glycerol-3-phosphate acyltransferase esterifies an acyl-group to the sn-1 position of sn-glycerol 3-phosphate to form 1-acyl-sn-glycerol 3-phosphate (lysophosphatidic acid or LPA). Third, the enzyme 1-acyl-sn-glycerol-3-phosphate acyltransferase converts LPA into phosphatidic acid (PA or 1,2-diacyl-sn-glycerol 3-phosphate) by esterifying an acyl-group to the sn-2 position of the glycerol backbone. PA is then transferred to the inner mitochondrial membrane to continue cardiolipin synthesis. Fourth, magnesium-dependent phosphatidate cytidylyltransferase catalyzes the conversion of PA into CDP-diacylglycerol. Fifth, CDP-diacylglycerol--glycerol-3-phosphate 3-phosphatidyltransferase synthesizes phosphatidylglycerophosphate (PGP). Sixth, phosphatidylglycerophosphatase and protein-tyrosine phosphatase dephosphorylates PGP to form phosphatidylglycerol (PG). Last, cardiolipin synthase catalyzes the synthesis of cardiolipin by transferring a phosphatidyl group from a second CDP-diacylglycerol to PG. It requires a divalent metal cation cofactor. Newly synthesized cardiolipins undergo remodeling, a process carried out by the enzyme tafazzin. A mutated tafazzin gene disrupts this post-synthetic remodeling and causes Barth syndrome (BTHS), an X-linked human disease (PMID: 16973164). BTHS patients seem to lack acyl specificity and consequently, many potential cardiolipin species can exist (PMID: 16226238).

Reactions and transport:
1. NADH + Dihydroxyacetone phosphate + Hydrogen Ion => NAD + Glycerol 3-phosphate; enzyme: Glycerol-3-phosphate dehydrogenase [NAD(+)], cytoplasmic (GPD1)
2. Anteisotridecanoyl-CoA + Glycerol 3-phosphate => Coenzyme A + LPA(a-13:0/0:0); enzyme: Glycerol-3-phosphate acyltransferase 1, mitochondrial (GPAM)
3. Isododecanoyl-CoA + LPA(a-13:0/0:0) => Coenzyme A + PA(a-13:0/i-12:0); enzyme: 1-acyl-sn-glycerol-3-phosphate acyltransferase epsilon (AGPAT5)
4. PA(a-13:0/i-12:0) + Cytidine triphosphate => CDP-DG(a-13:0/i-12:0) + Pyrophosphate; enzyme: Phosphatidate cytidylyltransferase 2 (CDS2); EC 2.7.7.41
5. CDP-DG(a-13:0/i-12:0) + Glycerol 3-phosphate => Cytidine monophosphate + PGP(a-13:0/i-12:0); enzyme: CDP-diacylglycerol--glycerol-3-phosphate 3-phosphatidyltransferase, mitochondrial (PGS1); EC 2.7.8.5
6. Water + PGP(a-13:0/i-12:0) => PG(a-13:0/i-12:0) + Phosphate; enzyme: Phosphatidylglycerophosphatase and protein-tyrosine phosphatase 1 (PTPMT1)
7. CDP-DG(i-16:0/i-13:0) + PG(a-13:0/i-12:0) => Cytidine monophosphate + CL(a-13:0/i-12:0/i-16:0/i-13:0); enzyme: Cardiolipin synthase (CRLS1)

Linked pathways:
Glycolysis via Dihydroxyacetone phosphate

Proteins:
Phosphatidate cytidylyltransferase 2 (CDS2, O95674); Cardiolipin synthase (CRLS1, Q9UJA2); CDP-diacylglycerol--glycerol-3-phosphate 3-phosphatidyltransferase, mitochondrial (PGS1, Q32NB8); Glycerol-3-phosphate acyltransferase 1, mitochondrial (GPAM, Q9HCL2); Glycerol-3-phosphate dehydrogenase [NAD(+)], cytoplasmic (GPD1, P21695); Phosphatidylglycerophosphatase and protein-tyrosine phosphatase 1 (PTPMT1, Q8WUK0); 1-acyl-sn-glycerol-3-phosphate acyltransferase epsilon (AGPAT5, Q9NUQ2)

Metabolites:
Anteisotridecanoyl-CoA; CDP-DG(a-13:0/i-12:0); CDP-DG(i-16:0/i-13:0); CL(a-13:0/i-12:0/i-16:0/i-13:0); Coenzyme A; Cytidine monophosphate; Cytidine triphosphate; Dihydroxyacetone phosphate; Glycerol 3-phosphate; Hydrogen Ion; Isododecanoyl-CoA; LPA(a-13:0/0:0); NAD; NADH; PA(a-13:0/i-12:0); PG(a-13:0/i-12:0); PGP(a-13:0/i-12:0); Phosphate; Pyrophosphate; Water

References:
PMID 16678169, PMID 21173190, PMID 22409430, PMID 18238778, PMID 16460752, PMID 24549054, PMID 7772607, PMID 14702039, PMID 17974005